One subsystem of E_coli_UTI89 (behzadk/ParaGEM), a genome-scale metabolic model of an organism or community that the file does not name: 5 reactions and 1 gene.
The model file names no subsystems; reactions are grouped by the subsystem or pathway that their identifiers have in BiGG, VMH, KEGG or MetaCyc, so a group may be only a fragment of its pathway.

1. Fatty acid  CoA ligase  hexadecanoate, EC 6.2.1.3
   ATP + CoA + Hexadecanoate (n-C16:0) => AMP + Palmitoyl-CoA (n-C16:0CoA) + Diphosphate  (cytosol)
   Genes: ABE08844_1

2. Fatty acid  CoA ligase  hexadecenoate
   ATP + CoA + Hexadecenoate (n-C16:1) => AMP + Hexadecenoyl-CoA (n-C16:1CoA) + Diphosphate  (cytosol)
   Genes: ABE08844_1

3. Fatty acid  CoA ligase  octadecanoate, EC 6.2.1.3
   ATP + CoA + Octadecanoate (n-C18:0) => AMP + Diphosphate + Stearoyl-CoA (n-C18:0CoA)  (cytosol)
   Genes: ABE08844_1

4. Fatty acid  CoA ligase  octadecenoate
   ATP + CoA + Octadecenoate (n-C18:1) => AMP + Octadecenoyl-CoA (n-C18:1CoA) + Diphosphate  (cytosol)
   Genes: ABE08844_1

5. Fatty-acid--CoA ligase (octanoate), EC 6.2.1.3
   ATP + CoA + Octanoate (n-C8:0) => AMP + Octanoyl-CoA (n-C8:0CoA) + Diphosphate  (cytosol)
   Genes: ABE08844_1

Subsystem: Fatty acid activation